AGORA2 Shigella flexneri SFJ17B: Pyruvate metabolism
Organism: Shigella flexneri SFJ17B
23 reactions and 35 genes.

1. acetaldehyde dehydrogenase (acetylating), EC 1.2.1.10
   Acetaldehyde + Coenzyme A + Nicotinamide adenine dinucleotide <=> Acetyl-CoA + proton + Nicotinamide adenine dinucleotide - reduced  (cytosol)
   Genes: SFJ1713_RS06985

2. Acetyl-CoA:carbon-dioxide ligase (ADP-forming), EC 6.4.1.2
   Acetyl-CoA + Carboxybiotin-carboxyl-carrier protein => Holocarboxylase (biotin covalent bound to Lys residue of apoC) + Malonyl-CoA  (cytosol)
   Genes: SFJ1713_RS13720 and SFJ1713_RS00910

3. Pyruvate-flavodoxin oxidoreductase (EC 1.2.7.-), EC 1.2.7.1
   Acetyl-CoA + Carbon dioxide + Reduced ferredoxin <=> Coenzyme A + Oxidized ferredoxin + proton + Pyruvate  (cytosol)
   Genes: SFJ1713_RS07855

4. D-Lactate Dehydrogenase, EC 1.1.1.28
   D-lactate + Nicotinamide adenine dinucleotide <=> proton + Nicotinamide adenine dinucleotide - reduced + Pyruvate  (cytosol)
   Genes: SFJ1713_RS07870 or SFJ1713_RS12610

5. pyruvate formate lyase, EC 2.3.1.54
   Coenzyme A + Pyruvate => Acetyl-CoA + Formate  (cytosol)
   Genes: (SFJ1713_RS25905 or SFJ1713_RS04955 or SFJ1713_RS18015 or SFJ1713_RS04445 or SFJ1713_RS19415) or (SFJ1713_RS19410 or SFJ1713_RS04450 or SFJ1713_RS04950)

6. phosphotransacetylase, EC 2.3.1.8
   Acetyl-CoA + hydrogenphosphate <=> Acetyl phosphate + Coenzyme A  (cytosol)
   Genes: SFJ1713_RS13625

7. acetate kinase, EC 2.7.2.1
   Acetate + ATP <=> Acetyl phosphate + ADP  (cytosol)
   Genes: SFJ1713_RS18020 or SFJ1713_RS13620

8. acylphosphatase (2), EC 3.6.1.7
   Acetyl phosphate + Water => Acetate + proton + hydrogenphosphate  (cytosol)
   Genes: SFJ1713_RS05360

9. pyruvate oxidase, EC 1.2.2.2
   Water + Pyruvate + Ubiquinone-8 => Acetate + Carbon dioxide + Ubiquinol-8  (cytosol)
   Genes: SFJ1713_RS04725

10. 2-Oxogluterate synthase, EC 1.2.4.2, 1.8.1.4, 2.3.1.61
   Carbon dioxide + Nicotinamide adenine dinucleotide - reduced + Succinyl-CoA => 2-Oxoglutarate + Coenzyme A + Nicotinamide adenine dinucleotide  (cytosol)
   Genes: SFJ1713_RS03180 or SFJ1713_RS03175

11. alcohol dehydrogenase (glycerol), EC 1.1.1.1
   D-Glyceraldehyde + proton + Nicotinamide adenine dinucleotide - reduced <=> Glycerol + Nicotinamide adenine dinucleotide  (cytosol)
   Genes: SFJ1713_RS06985 or SFJ1713_RS10125 or SFJ1713_RS24800 or SFJ1713_RS21675

12. Lactaldehyde Dehydrogenase, EC 1.2.1.22
   Water + (S)-lactaldehyde + Nicotinamide adenine dinucleotide => 2 proton + L-lactate + Nicotinamide adenine dinucleotide - reduced  (cytosol)
   Genes: SFJ1713_RS21680 or SFJ1713_RS07655

13. L-Lactate dehydrogenase, irreversible
   2 Ferricytochrome c + L-lactate => 2 Ferrocytochrome C + 2 proton + Pyruvate  (cytosol)
   Genes: SFJ1713_RS21585

14. L-Lactate dehydrogenase (ubiquinone), EC 1.1.2.3
   L-lactate + Ubiquinone-8 => Pyruvate + Ubiquinol-8  (cytosol)
   Genes: SFJ1713_RS21585

15. L-Lactate dehydrogenase (menaquinone), EC 1.1.2.3
   L-lactate + Menaquinone 8 => Menaquinol 8 + Pyruvate  (cytosol)
   Genes: SFJ1713_RS21585

16. Malic Enzyme (NADP), EC 1.1.1.40
   L-malate + Nicotinamide adenine dinucleotide phosphate => Carbon dioxide + Nicotinamide adenine dinucleotide phosphate - reduced + Pyruvate  (cytosol)
   Genes: SFJ1713_RS14325

17. phosphoenolpyruvate carboxylase, reversible, EC 4.1.1.31
   proton + Oxaloacetate + hydrogenphosphate <=> Carbon dioxide + Water + Phosphoenolpyruvate  (cytosol)
   Genes: SFJ1713_RS19390

18. Dihydroxyacetone phosphotransferase, EC 2.7.1.121
   glycerone + Phosphoenolpyruvate => Dihydroxyacetone phosphate + Pyruvate  (cytosol)
   Genes: SFJ1713_RS06750 or SFJ1713_RS06750 or SFJ1713_RS06750 or SFJ1713_RS06755 or SFJ1713_RS06750 or SFJ1713_RS06760

19. Methylglyoxal Synthase, EC 4.2.3.3
   Dihydroxyacetone phosphate => methylglyoxal + hydrogenphosphate  (cytosol)
   Genes: SFJ1713_RS05335

20. Lactoylglutathione Lyase, EC 4.4.1.5
   Reduced glutathione + methylglyoxal => (R)-S-lactoylglutathionate(1-)  (cytosol)
   Genes: SFJ1713_RS09640

21. Hydroxyacylglutathione Hydrolase, EC 3.1.2.6
   Water + (R)-S-lactoylglutathionate(1-) => Reduced glutathione + proton + D-lactate  (cytosol)
   Genes: SFJ1713_RS01425

22. D-Lactate dehydrogenase irreversible, EC 1.1.2.4, 1.1.2.5
   2 Ferricytochrome c + D-lactate => 2 Ferrocytochrome C + 2 proton + Pyruvate  (cytosol)
   Genes: SFJ1713_RS12610 or SFJ1713_RS07870

23. D-lactate dehydrogenase, EC 1.1.2.4
   D-lactate + Ubiquinone-8 => Pyruvate + Ubiquinol-8  (cytosol)
   Genes: SFJ1713_RS07870 or SFJ1713_RS12610

Genes: SFJ1713_RS06985, SFJ1713_RS13720, SFJ1713_RS00910, SFJ1713_RS18020, SFJ1713_RS13620, SFJ1713_RS05360, SFJ1713_RS03180, SFJ1713_RS03175, SFJ1713_RS10125, SFJ1713_RS24800, SFJ1713_RS21675, SFJ1713_RS06750, SFJ1713_RS06755, SFJ1713_RS06760, SFJ1713_RS12610, SFJ1713_RS07870, SFJ1713_RS01425, SFJ1713_RS21680, SFJ1713_RS07655, SFJ1713_RS09640, SFJ1713_RS21585, SFJ1713_RS14325, SFJ1713_RS05335, SFJ1713_RS25905, SFJ1713_RS04955, SFJ1713_RS18015, SFJ1713_RS04445, SFJ1713_RS19415, SFJ1713_RS19410, SFJ1713_RS04450, SFJ1713_RS04950, SFJ1713_RS07855, SFJ1713_RS04725, SFJ1713_RS19390, SFJ1713_RS13625